Glycolysis / Gluconeogenesis in Clostridium pasteurianum DSM 525 = ATCC 6013
Subsystem of KBase model GCF_000807255.1, a genome-scale metabolic model of Clostridium pasteurianum DSM 525 = ATCC 6013. It holds 18 reactions and 27 genes.
The model file names no subsystems; reactions are grouped by the subsystem or pathway that their identifiers have in BiGG, VMH, KEGG or MetaCyc, so a group may be only a fragment of its pathway.

1. ATP:oxaloacetate carboxy-lyase (transphosphorylating;phosphoenolpyruvate-forming) (rxn00247_c0), EC 4.1.1.49
   ATP + Oxaloacetate => ADP + CO2 + Phosphoenolpyruvate  (cytosol)
   Genes: CLPA_RS07115

2. ATP:pyruvate 2-O-phosphotransferase (rxn00148_c0), EC 2.7.1.40
   ATP + Pyruvate <=> ADP + Phosphoenolpyruvate + H+  (cytosol)
   Genes: CLPA_RS13430

3. 2-phospho-D-glycerate hydro-lyase (phosphoenolpyruvate-forming) (rxn00459_c0), EC 4.2.1.11
   2-Phospho-D-glycerate <=> H2O + Phosphoenolpyruvate  (cytosol)
   Genes: CLPA_RS13680

4. D-Glyceraldehyde-3-phosphate:NAD+ oxidoreductase(phosphorylating) (rxn00781_c0), EC 1.2.1.12, 1.2.1.59
   NAD + Phosphate + Glyceraldehyde3-phosphate <=> NADH + H+ + 1,3-Bisphospho-D-glycerate  (cytosol)
   Genes: CLPA_RS13700 and CLPA_RS05440

5. ATP:3-phospho-D-glycerate 1-phosphotransferase (rxn01100_c0), EC 2.7.2.3
   ATP + 3-Phosphoglycerate <=> ADP + 1,3-Bisphospho-D-glycerate  (cytosol)
   Genes: CLPA_RS13695

6. 3-Phospho-D-glyceroyl phosphate phosphohydrolase (rxn01103_c0), EC 3.6.1.7
   H2O + 1,3-Bisphospho-D-glycerate => Phosphate + H+ + 3-Phosphoglycerate  (cytosol)
   Genes: CLPA_RS10675

7. 2-Phospho-D-glycerate 2,3-phosphomutase (rxn01106_c0), EC 5.4.2.1, 5.4.2.11, 5.4.2.12
   2-Phospho-D-glycerate <=> 3-Phosphoglycerate  (cytosol)
   Genes: CLPA_RS14200 or CLPA_RS13685

8. (S)-Lactate:NAD+ oxidoreductase (rxn00499_c0), EC 1.1.1.27
   NAD + L-Lactate <=> NADH + Pyruvate + H+  (cytosol)
   Genes: CLPA_RS08505 and CLPA_RS13420

9. pyruvate:thiamin diphosphate acetaldehydetransferase (decarboxylating) (rxn00011_c0), EC 1.2.4.1, 2.2.1.6, 4.1.1.1
   Pyruvate + TPP + H+ => CO2 + 2-Hydroxyethyl-ThPP  (cytosol)
   Genes: CLPA_RS02130 or (CLPA_RS14295 and CLPA_RS11035 and CLPA_RS14290)

10. rxn00544 (rxn00544_c0), EC 4.1.1.1
   TPP + Acetaldehyde <=> 2-Hydroxyethyl-ThPP  (cytosol)
   Genes: CLPA_RS02130

11. D-glyceraldehyde-3-phosphate aldose-ketose-isomerase (rxn00747_c0), EC 5.3.1.1
   Glyceraldehyde3-phosphate <=> Glycerone-phosphate  (cytosol)
   Genes: CLPA_RS13690

12. glycogen synthase (ADPGlc) (rxn08615_c0), EC 2.4.1.21
   ADPglucose + glycogen(n-1) <=> ADP + Glycogen  (cytosol)
   Genes: CLPA_RS10560

13. acetyl-CoA:enzyme N6-(dihydrolipoyl)lysine S-acetyltransferase (rxn01871_c0), EC 2.3.1.12
   Acetyl-CoA + Dihydrolipoamide <=> CoA + S-Acetyldihydrolipoamide  (cytosol)
   Genes: CLPA_RS09565

14. Ethanol:NAD+ oxidoreductase (rxn00543_c0), EC 1.1.1.1, 1.1.1.71
   NAD + Ethanol <=> NADH + H+ + Acetaldehyde  (cytosol)
   Genes: CLPA_RS07580 and CLPA_RS07340 and CLPA_RS14065 and CLPA_RS02750 and CLPA_RS05350

15. alpha-D-Glucose 1-phosphate 1,6-phosphomutase (rxn00704_c0), EC 5.4.2.2, 5.4.2.5
   Glucose-1-phosphate <=> D-glucose-6-phosphate  (cytosol)
   Genes: CLPA_RS08200

16. alpha-D-Glucose 6-phosphate ketol-isomerase (rxn01977_c0), EC 5.1.3.15, 5.3.1.9
   D-glucose-6-phosphate <=> beta-D-Glucose 6-phosphate  (cytosol)
   Genes: CLPA_RS14000 and CLPA_RS17520

17. beta-D-Glucose 6-phosphate ketol-isomerase (rxn02380_c0), EC 5.3.1.9
   beta-D-Glucose 6-phosphate <=> D-fructose-6-phosphate  (cytosol)
   Genes: CLPA_RS14000 and CLPA_RS17520

18. D-glyceraldehyde 3-phosphate:NADP+ oxidoreductase (rxn00779_c0), EC 1.2.1.9
   H2O + NADP + Glyceraldehyde3-phosphate => NADPH + 2 H+ + 3-Phosphoglycerate  (cytosol)
   Genes: CLPA_RS06820